Pathway: Arginine biosynthesis - Acinetobacter sp. Ac-14
KEGG pathway acic00220
Organism: Acinetobacter sp. Ac-14 (Prokaryotes > Bacteria > other Gammaproteobacteria > Acinetobacter)
The steps and any description are KEGG's general ones. This genome's genes are matched to them by orthology.
Only part of this genome's gene assignments is listed here.
Class: Metabolism > Amino acid metabolism

[Arginine biosynthesis, ornithine => arginine (module M00844, complete in this genome)]
(1) Carbamoyl phosphate + L-Ornithine => L-Citrulline. Carbamoyl phosphate + L-Ornithine <=> Orthophosphate + L-Citrulline (R01398, EC 2.1.3.3). Catalysed by ornithine carbamoyltransferase: argF (IOD65_08620).
(2) L-Citrulline + L-Aspartate => N-(L-Arginino)succinate. ATP + L-Citrulline + L-Aspartate <=> AMP + Diphosphate + N-(L-Arginino)succinate (R01954, EC 6.3.4.5). Catalysed by argininosuccinate synthase: argG (IOD65_14285).
(3) N-(L-Arginino)succinate => L-Arginine + Fumarate. N-(L-Arginino)succinate <=> Fumarate + L-Arginine (R01086, EC 4.3.2.1). Catalysed by argininosuccinate lyase: argH (IOD65_18370).

[Ornithine-ammonia cycle (module M00978, partly present)]
(1) Ammonia => L-Glutamine. ATP + L-Glutamate + Ammonia <=> ADP + Orthophosphate + L-Glutamine (R00253, EC 6.3.1.2). Catalysed by glutamine synthetase: glnA (IOD65_06690).
(2) L-Glutamine => Carbamoyl phosphate. 2 ATP + L-Glutamine + HCO3- + H2O <=> 2 ADP + Orthophosphate + L-Glutamate + Carbamoyl phosphate (R00575, EC 6.3.5.5). Catalysed by carbamoyl-phosphate synthase large subunit: carB (IOD65_05125); carbamoyl-phosphate synthase small subunit: carA (IOD65_05130).
(3) Carbamoyl phosphate => L-Citrulline. Reaction R01398 (argF), as in step 1 of module M00844.
(4) L-Citrulline => N-(L-Arginino)succinate. Reaction R01954 (argG), as in step 2 of module M00844.
(5) N-(L-Arginino)succinate => L-Arginine. Reaction R01086 (argH), as in step 3 of module M00844.
(6) L-Arginine => CO2 + Ammonia. Reaction R13308.

[Further reactions]
* L-Glutamate => N-Acetyl-L-glutamate. Acetyl-CoA + L-Glutamate <=> CoA + N-Acetyl-L-glutamate (R00259, EC 2.3.1.1). Catalysed by amino-acid N-acetyltransferase: argA (IOD65_00695).
* N-Acetyl-L-glutamate => N-Acetyl-L-glutamate 5-phosphate. ATP + N-Acetyl-L-glutamate <=> ADP + N-Acetyl-L-glutamate 5-phosphate (R02649, EC 2.7.2.8). Catalysed by acetylglutamate kinase: argB (IOD65_15255).
* L-Glutamate <=> Ammonia. L-Glutamate + NADP+ + H2O <=> 2-Oxoglutarate + Ammonia + NADPH + H+ (R00248, EC 1.4.1.4). Catalysed by glutamate dehydrogenase (NADP+): gdhA (IOD65_14485).
* L-Glutamine => Ammonia. L-Glutamine + H2O <=> L-Glutamate + Ammonia (R00256, EC 3.5.1.38, 6.3.5.5). Catalysed by carbamoyl-phosphate synthase large subunit: carB; carbamoyl-phosphate synthase small subunit: carA; glutamin-(asparagin-)ase: IOD65_11570.
* Urea => Ammonia + HCO3-. Urea + 2 H2O <=> HCO3- + 2 Ammonia (R13420, EC 3.5.1.5). Catalysed by urease subunit alpha: ureC (IOD65_14550); urease subunit gamma: ureA (IOD65_14565).
* 2-Oxoglutarate => L-Glutamate. L-Alanine + 2-Oxoglutarate <=> Pyruvate + L-Glutamate (R00258, EC 2.6.1.2). Catalysed by alanine-synthesizing transaminase: IOD65_11560.
* 2-Oxoglutarate => L-Glutamate. L-Aspartate + 2-Oxoglutarate <=> Oxaloacetate + L-Glutamate (R00355, EC 2.6.1.1). Catalysed by aspartate aminotransferase: IOD65_06055.

[Modules complete in this genome]
* Ornithine biosynthesis, glutamate => ornithine (M00028)
* Arginine biosynthesis, ornithine => arginine (M00844)
